. (ModelSEED/MicrobiomeNotebooks): Vitamin B6 metabolism
Organism: Bacteroides rodentium
10 reactions and 8 genes.
The model file names no subsystems; reactions are grouped by the subsystem or pathway that their identifiers have in BiGG, VMH, KEGG or MetaCyc, so a group may be only a fragment of its pathway.

- 1-deoxy-D-xylulose5-phosphate + 3-Amino-2-oxopropyl phosphate => 2 H2O + Phosphate + H+ + Pyridoxine phosphate in the cytosol. pyridoxine 5'-phosphate synthase (EC 2.6.99.2), encoded by JCDIFE_00690.
- O2 + Pyridoxine phosphate => Pyridoxal phosphate + H2O2 in the cytosol. Pyridoxine 5-phosphate:oxygen oxidoreductase (deaminating) (EC 1.4.3.5), encoded by JCDIFE_13070 or JCDIFE_13885.
- NAD + 4-(Phosphonooxy)-threonine <=> NADH + H+ + 2-Amino-3-oxo-4-phosphonooxybutyrate in the cytosol. NAD-dependent threonine 4-phosphate dehydrogenase (EC 1.1.1.262), encoded by JCDIFE_11225.
- NAD + 4-Phosphoerythronate <=> NADH + H+ + 2-Oxo-3-hydroxy-4-phosphobutanoate in the cytosol. 4-phospho-D-erythronate:NAD+ 2-oxidoreductase (EC 1.1.1.290), encoded by JCDIFE_05420.
- 2-Oxoglutarate + 4-(Phosphonooxy)-threonine <=> L-Glutamate + 2-Oxo-3-hydroxy-4-phosphobutanoate in the cytosol. O-Phospho-4-hydroxy-L-threonine:2-oxoglutarate aminotransferase (EC 2.6.1.52), encoded by JCDIFE_13215.
- ATP + Pyridoxal => ADP + Pyridoxal phosphate + H+ in the cytosol. ATP:pyridoxal 5'-phosphotransferase (EC 2.7.1.35), encoded by JCDIFE_19950.
- H2O + 4-(Phosphonooxy)-threonine => Phosphate + 4-Hydroxy-L-threonine in the cytosol. O-Phospho-4-hydroxy-L-threonine phospho-lyase (adding water) (EC 4.2.3.1), encoded by JCDIFE_06900.
- ATP + Pyridoxol => ADP + H+ + Pyridoxine phosphate in the cytosol. ATP:pyridoxine 5'-phosphotransferase (EC 2.7.1.-, 2.7.1.35), encoded by JCDIFE_19950.
- ATP + PM => ADP + H+ + Pyridoxamine phosphate in the cytosol. ATP:pyridoxal 5'-phosphotransferase (EC 2.7.1.35), encoded by JCDIFE_19950.
- H2O + O2 + Pyridoxamine phosphate => NH3 + Pyridoxal phosphate + H2O2 in the cytosol. Pyridoxamine-5'-phosphate:oxygen oxidoreductase (deaminating) (EC 1.4.3.5), encoded by JCDIFE_13070 or JCDIFE_13885.

Genes: JCDIFE_00690, JCDIFE_13070, JCDIFE_13885, JCDIFE_11225, JCDIFE_05420, JCDIFE_19950, JCDIFE_06900, JCDIFE_13215